Cardiolipin Biosynthesis CL(18:1(9Z)/18:2(9Z,12Z)/18:1(9Z)/18:4(6Z,9Z,12Z,15Z)) (SMP0214830)

Organism: Homo sapiens
Category: Metabolite Pathway / Metabolic

Description
Cardiolipin (CL) is an important component of the inner mitochondrial membrane where it constitutes about 20% of the total lipid composition. It is essential for the optimal function of numerous enzymes that are involved in mitochondrial energy metabolism (Wikipedia). Cardiolipin biosynthesis occurs mainly in the mitochondria, but there also exists an alternative synthesis route for CDP-diacylglycerol that takes place in the endoplasmic reticulum. This second route may supplement this pathway. All membrane-localized enzymes are coloured dark green in the image. First, dihydroxyacetone phosphate (or glycerone phosphate) from glycolysis is used by the cytosolic enzyme glycerol-3-phosphate dehydrogenase [NAD(+)] to synthesize sn-glycerol 3-phosphate. Second, the mitochondrial outer membrane enzyme glycerol-3-phosphate acyltransferase esterifies an acyl-group to the sn-1 position of sn-glycerol 3-phosphate to form 1-acyl-sn-glycerol 3-phosphate (lysophosphatidic acid or LPA). Third, the enzyme 1-acyl-sn-glycerol-3-phosphate acyltransferase converts LPA into phosphatidic acid (PA or 1,2-diacyl-sn-glycerol 3-phosphate) by esterifying an acyl-group to the sn-2 position of the glycerol backbone. PA is then transferred to the inner mitochondrial membrane to continue cardiolipin synthesis. Fourth, magnesium-dependent phosphatidate cytidylyltransferase catalyzes the conversion of PA into CDP-diacylglycerol. Fifth, CDP-diacylglycerol--glycerol-3-phosphate 3-phosphatidyltransferase synthesizes phosphatidylglycerophosphate (PGP). Sixth, phosphatidylglycerophosphatase and protein-tyrosine phosphatase dephosphorylates PGP to form phosphatidylglycerol (PG). Last, cardiolipin synthase catalyzes the synthesis of cardiolipin by transferring a phosphatidyl group from a second CDP-diacylglycerol to PG. It requires a divalent metal cation cofactor.

Reactions among these elements
1. Dihydroxyacetone phosphate + NADH => Glycerol 3-phosphate + NAD; catalysed by Glycerol-3-phosphate dehydrogenase [NAD(+)], cytoplasmic (GPD1)
2. Oleoyl-CoA + Glycerol 3-phosphate => Coenzyme A + LysoPA(18:1(9Z)/0:0); catalysed by Glycerol-3-phosphate acyltransferase (GPAM), glycerol-3-phosphate acyltransferase
3. LysoPA(18:1(9Z)/0:0) + Linoleoyl-CoA => PA(18:1(9Z)/18:2(9Z,12Z)) + Coenzyme A; catalysed by 1-Acyl-sn-glycerol-3-phosphate acyltransferase epsilon (AGPAT5)
4. Cytidine triphosphate + PA(18:1(9Z)/18:2(9Z,12Z)) => Pyrophosphate + CDP-DG(18:1(9Z)/18:2(9Z,12Z)); catalysed by Phosphatidate cytidylyltransferase 2 (CDS2)
5. CDP-DG(18:1(9Z)/18:2(9Z,12Z)) + Glycerol 3-phosphate => PGP(18:1(9Z)/18:2(9Z,12Z)) + Cytidine monophosphate; catalysed by CDP-diacylglycerol--glycerol-3-phosphate 3-phosphatidyltransferase, mitochondrial (PGS1)

Proteins
Glycerol-3-phosphate dehydrogenase [NAD(+)], cytoplasmic (GPD1, P21695); 1-Acyl-sn-glycerol-3-phosphate acyltransferase epsilon (AGPAT5, Q9NUQ2); Phosphatidate cytidylyltransferase 2 (CDS2, O95674); CDP-diacylglycerol--glycerol-3-phosphate 3-phosphatidyltransferase, mitochondrial (PGS1, Q32NB8); Phosphatidylglycerophosphatase and protein-tyrosine phosphatase 1 (PTPMT1, Q8WUK0); Cardiolipin synthase (CRLS1, Q9UJA2); Glycerol-3-phosphate acyltransferase

Genes in the diagram
GPAM

Metabolites
CDP-DG(18:1(9Z)/18:2(9Z,12Z)); Coenzyme A; Cytidine monophosphate; Cytidine triphosphate; Dihydroxyacetone phosphate; Glycerol 3-phosphate; Hydrogen Ion; Linoleoyl-CoA; LysoPA(18:1(9Z)/0:0); NAD; NADH; Oleoyl-CoA; PA(18:1(9Z)/18:2(9Z,12Z)); PG(16:0/16:0); PGP(18:1(9Z)/18:2(9Z,12Z)); Phosphate; Pyrophosphate; Water

References
PMID 16678169, PMID 21173190, PMID 22409430, PMID 18238778, PMID 16460752, PMID 24549054, PMID 7772607, PMID 14702039, PMID 17974005